Cardiolipin Biosynthesis CL(20:4(5Z,8Z,11Z,14Z)/18:0/20:3(11Z,14Z,17Z)/16:1(9Z)) (SMP0318950)

Organism: Mus musculus
Category: Metabolite Pathway / Metabolic

Summary:
Cardiolipin (CL) is an important component of the inner mitochondrial membrane where it constitutes about 20% of the total lipid composition. It is essential for the optimal function of numerous enzymes that are involved in mitochondrial energy metabolism (Wikipedia). Cardiolipin biosynthesis occurs mainly in the mitochondria, but there also exists an alternative synthesis route for CDP-diacylglycerol that takes place in the endoplasmic reticulum. This second route may supplement this pathway. All membrane-localized enzymes are coloured dark green in the image. First, dihydroxyacetone phosphate (or glycerone phosphate) from glycolysis is used by the cytosolic enzyme glycerol-3-phosphate dehydrogenase [NAD(+)] to synthesize sn-glycerol 3-phosphate. Second, the mitochondrial outer membrane enzyme glycerol-3-phosphate acyltransferase esterifies an acyl-group to the sn-1 position of sn-glycerol 3-phosphate to form 1-acyl-sn-glycerol 3-phosphate (lysophosphatidic acid or LPA). Third, the enzyme 1-acyl-sn-glycerol-3-phosphate acyltransferase converts LPA into phosphatidic acid (PA or 1,2-diacyl-sn-glycerol 3-phosphate) by esterifying an acyl-group to the sn-2 position of the glycerol backbone. PA is then transferred to the inner mitochondrial membrane to continue cardiolipin synthesis. Fourth, magnesium-dependent phosphatidate cytidylyltransferase catalyzes the conversion of PA into CDP-diacylglycerol. Fifth, CDP-diacylglycerol--glycerol-3-phosphate 3-phosphatidyltransferase synthesizes phosphatidylglycerophosphate (PGP). Sixth, phosphatidylglycerophosphatase and protein-tyrosine phosphatase dephosphorylates PGP to form phosphatidylglycerol (PG). Last, cardiolipin synthase catalyzes the synthesis of cardiolipin by transferring a phosphatidyl group from a second CDP-diacylglycerol to PG. It requires a divalent metal cation cofactor.

Proteins:
Glycerol-3-phosphate dehydrogenase [NAD(+)], cytoplasmic (Gpd1, P13707); Glycerol-3-phosphate dehydrogenase [NAD(+)], cytoplasmic (Gpd1, Q5DTS5); 1-Acyl-sn-glycerol-3-phosphate acyltransferase epsilon (Agpat5, Q9D1E8); 1-acyl-sn-glycerol-3-phosphate acyltransferase epsilon (Agpat5, Q8CGN6); Phosphatidate cytidylyltransferase 2 (Cds2, Q99L43); Phosphatidate cytidylyltransferase 2 (Cds2, Q6NSU1); CDP-diacylglycerol--glycerol-3-phosphate 3-phosphatidyltransferase, mitochondrial (Pgs1, Q8BHF7); CDP-diacylglycerol--glycerol-3-phosphate 3-phosphatidyltransferase, mitochondrial (Pgs1, Q8R4R7); Phosphatidylglycerophosphatase and protein-tyrosine phosphatase 1 (Ptpmt1, Q66GT5); Phosphatidylglycerophosphatase and protein-tyrosine phosphatase 1 (Ptpmt1, Q9D622); Glycerol-3-phosphate acyltransferase; Cardiolipin synthase

Genes in the diagram:
Gpam, Crls1

Metabolites:
Arachidonyl-CoA; CDP-DG(20:4(5Z,8Z,11Z,14Z)/18:0); Coenzyme A; Cytidine monophosphate; Cytidine triphosphate; Dihydroxyacetone phosphate; Glycerol 3-phosphate; Hydrogen Ion; LysoPA(20:4(5Z,8Z,11Z,14Z)/0:0); NAD; NADH; PA(20:4(5Z,8Z,11Z,14Z)/18:0); PG(16:0/16:0); PGP(20:4(5Z,8Z,11Z,14Z)/18:0); Phosphate; Pyrophosphate; Stearoyl-CoA; Water

Reactions among these elements:
1. Dihydroxyacetone phosphate + NADH => Glycerol 3-phosphate + NAD; enzyme: Glycerol-3-phosphate dehydrogenase [NAD(+)], cytoplasmic (Gpd1)
2. Arachidonyl-CoA + Glycerol 3-phosphate => Coenzyme A + LysoPA(20:4(5Z,8Z,11Z,14Z)/0:0); enzyme: Glycerol-3-phosphate acyltransferase (Gpam)
3. LysoPA(20:4(5Z,8Z,11Z,14Z)/0:0) + Stearoyl-CoA => PA(20:4(5Z,8Z,11Z,14Z)/18:0) + Coenzyme A; enzyme: 1-Acyl-sn-glycerol-3-phosphate acyltransferase epsilon (Agpat5)
4. Cytidine triphosphate + PA(20:4(5Z,8Z,11Z,14Z)/18:0) => Pyrophosphate + CDP-DG(20:4(5Z,8Z,11Z,14Z)/18:0); enzyme: Phosphatidate cytidylyltransferase 2 (Cds2)
5. CDP-DG(20:4(5Z,8Z,11Z,14Z)/18:0) + Glycerol 3-phosphate => PGP(20:4(5Z,8Z,11Z,14Z)/18:0) + Cytidine monophosphate; enzyme: CDP-diacylglycerol--glycerol-3-phosphate 3-phosphatidyltransferase, mitochondrial (Pgs1)

References:
PMID 3027100, PMID 3755721, PMID 3015943, PMID 1721057, PMID 16682971, PMID 16141072